A KEGG organism pathway
Organism: Parasphingopyxis sp. CP4 (Prokaryotes > Bacteria > Alphaproteobacteria > Parasphingopyxis)
Genes are placed on KEGG's reference pathway by orthology. The organism may not use every step.
Only part of this genome's gene assignments is listed here. (part 3 of 7)

Reaction sequence 30 (genes listed for only part of it)
3) From the substrate of step 1: Acetyl-CoA <=> Acetyl-[acyl-carrier protein]. Reaction R01624.
4) Acetyl-[acyl-carrier protein] + Malonyl-[acyl-carrier protein] <=> Acetoacetyl-[acp]. Reaction R04355 (fabF), as in step 1 of reaction sequence 1.
- Alternative to steps 3-4: Acetyl-CoA + Malonyl-[acyl-carrier protein] <=> Acetoacetyl-[acp]. Acetyl-CoA + Malonyl-[acyl-carrier protein] <=> Acetoacetyl-[acp] + CoA + CO2 (R10707, EC 2.3.1.180). Catalysed by 3-oxoacyl-[acyl-carrier-protein] synthase III: HFP51_09235.

Reaction sequence 31
1) D-Glucose 1-phosphate <=> dTDP-glucose. dTTP + D-Glucose 1-phosphate <=> Diphosphate + dTDP-glucose (R02328, EC 2.7.7.24). Catalysed by glucose-1-phosphate thymidylyltransferase: rfbA (HFP51_03600).
2) dTDP-glucose <=> dTDP-4-oxo-6-deoxy-D-glucose. dTDP-glucose <=> dTDP-4-oxo-6-deoxy-D-glucose + H2O (R06513, EC 4.2.1.46). Catalysed by dTDP-glucose 4,6-dehydratase: rfbB (HFP51_03585).
3) dTDP-4-oxo-6-deoxy-D-glucose <=> dTDP-4-dehydro-beta-L-rhamnose (R06514, EC 5.1.3.13). Catalysed by dTDP-4-dehydrorhamnose 3,5-epimerase: rfbC (HFP51_03595).
4) dTDP-4-dehydro-beta-L-rhamnose <=> dTDP-L-rhamnose. dTDP-L-rhamnose + NADP+ <=> dTDP-4-dehydro-beta-L-rhamnose + NADPH + H+ (R02777, EC 1.1.1.133). Catalysed by dTDP-4-dehydrorhamnose reductase: rfbD (HFP51_03590).

Reaction sequence 32
1) Octanoyl-[acp] <=> [Lipoyl-carrier protein E2]-N6-octanoyl-L-lysine. Octanoyl-[acp] + Lipoyl-carrier protein E2 <=> [Lipoyl-carrier protein E2]-N6-octanoyl-L-lysine + Acyl-carrier protein (R12427, EC 2.3.1.181). Catalysed by lipoyl(octanoyl) transferase: lipB (HFP51_06240).
2) [Lipoyl-carrier protein E2]-N6-octanoyl-L-lysine <=> Enzyme N6-(dihydrolipoyl)lysine. [Lipoyl-carrier protein E2]-N6-octanoyl-L-lysine + [Fe-S] cluster scaffold protein carrying a [4Fe-4S]2+ cluster + 2 S-Adenosyl-L-methionine + 2 Reduced [2Fe-2S] ferredoxin + 8 H+ <=> Enzyme N6-(dihydrolipoyl)lysine + [Fe-S] cluster scaffold protein + 2 Hydrogen sulfide + 4 Fe2+ + 2 L-Methionine + 2 5'-Deoxyadenosine + 2 Oxidized [2Fe-2S] ferredoxin (R12423, EC 2.8.1.8). Catalysed by lipoyl synthase: lipA (HFP51_04500).
3) From the substrate of step 1: Octanoyl-[acp] <=> [Glycine cleavage system H]-N6-octanoyl-L-lysine. Octanoyl-[acp] + Glycine cleavage system H <=> [Glycine cleavage system H]-N6-octanoyl-L-lysine + Acyl-carrier protein (R12428, EC 2.3.1.181). Catalysed by lipoyl(octanoyl) transferase: lipB.
4) [Glycine cleavage system H]-N6-octanoyl-L-lysine <=> Dihydrolipoylprotein. [Glycine cleavage system H]-N6-octanoyl-L-lysine + [Fe-S] cluster scaffold protein carrying a [4Fe-4S]2+ cluster + 2 S-Adenosyl-L-methionine + 2 Reduced [2Fe-2S] ferredoxin + 8 H+ <=> Dihydrolipoylprotein + [Fe-S] cluster scaffold protein + 2 Hydrogen sulfide + 4 Fe2+ + 2 L-Methionine + 2 5'-Deoxyadenosine + 2 Oxidized [2Fe-2S] ferredoxin (R12424, EC 2.8.1.8). Catalysed by lipoyl synthase: lipA.

Reaction sequence 33
1) Lycopene <=> gamma-Carotene (R05341, EC 5.5.1.19). Catalysed by lycopene beta-cyclase: crtY (HFP51_11840).
2) gamma-Carotene <=> beta-Carotene (R03824, EC 5.5.1.19). Catalysed by lycopene beta-cyclase: crtY.
3) beta-Carotene => beta-Cryptoxanthin. beta-Carotene + 2 Reduced ferredoxin + H+ + Oxygen <=> beta-Cryptoxanthin + 2 Oxidized ferredoxin + H2O (R07558, EC 1.14.15.24). Catalysed by beta-carotene 3-hydroxylase: HFP51_11865.
4) beta-Cryptoxanthin => Zeaxanthin. beta-Cryptoxanthin + 2 Reduced ferredoxin + H+ + Oxygen <=> Zeaxanthin + 2 Oxidized ferredoxin + H2O (R07559, EC 1.14.15.24). Catalysed by beta-carotene 3-hydroxylase: HFP51_11865.

Reaction sequence 34
1) 3-Phospho-D-glycerate <=> 3-Phosphonooxypyruvate. 3-Phospho-D-glycerate + NAD+ <=> 3-Phosphonooxypyruvate + NADH + H+ (R01513, EC 1.1.1.95). Catalysed by D-3-phosphoglycerate dehydrogenase / 2-oxoglutarate reductase: HFP51_07960.
2) 3-Phosphonooxypyruvate <=> O-Phospho-L-serine. O-Phospho-L-serine + 2-Oxoglutarate <=> 3-Phosphonooxypyruvate + L-Glutamate (R04173, EC 2.6.1.52). Catalysed by phosphoserine aminotransferase: HFP51_07955.
3) O-Phospho-L-serine <=> L-Serine. O-Phospho-L-serine + H2O <=> L-Serine + Orthophosphate (R00582, EC 3.1.3.3). Catalysed by phosphoserine phosphatase: serB (HFP51_03065).

Reaction sequence 35
1) Chorismate <=> Prephenate (R01715, EC 5.4.99.5). Catalysed by chorismate mutase: HFP51_12455; chorismate mutase / prephenate dehydratase: HFP51_09195.
2) Prephenate <=> Phenylpyruvate. Prephenate <=> Phenylpyruvate + H2O + CO2 (R01373, EC 4.2.1.51). Catalysed by chorismate mutase / prephenate dehydratase: HFP51_09195.
3) Phenylpyruvate <=> L-Phenylalanine. L-Phenylalanine + 2-Oxoglutarate <=> Phenylpyruvate + L-Glutamate (R00694, EC 2.6.1.57, 2.6.1.9). Catalysed by histidinol-phosphate aminotransferase: HFP51_11080; aromatic-amino-acid transaminase: HFP51_09200.

Reaction sequence 36
1) Chorismate <=> Prephenate. Reaction R01715 (HFP51_12455, HFP51_09195), as in step 1 of reaction sequence 35.
2) Prephenate <=> L-Arogenate. Oxaloacetate + L-Arogenate <=> L-Aspartate + Prephenate (R01731, EC 2.6.1.57). Catalysed by aromatic-amino-acid transaminase: HFP51_09200.
3) L-Arogenate <=> L-Tyrosine. L-Arogenate + NAD+ <=> L-Tyrosine + CO2 + NADH + H+ (R00732, EC 1.3.1.43). Catalysed by cyclohexadieny/prephenate dehydrogenase: HFP51_09190.

Reaction sequence 37
1) L-Glutamate <=> L-Glutamyl 5-phosphate. ATP + L-Glutamate <=> ADP + L-Glutamyl 5-phosphate (R00239, EC 2.7.2.11). Catalysed by glutamate 5-kinase: HFP51_00190.
2) L-Glutamyl 5-phosphate <=> L-Glutamate 5-semialdehyde. L-Glutamate 5-semialdehyde + Orthophosphate + NADP+ <=> L-Glutamyl 5-phosphate + NADPH + H+ (R03313, EC 1.2.1.41). Catalysed by glutamate-5-semialdehyde dehydrogenase: HFP51_07840.
3) L-Glutamate 5-semialdehyde <=> (S)-1-Pyrroline-5-carboxylate. L-Glutamate 5-semialdehyde <=> (S)-1-Pyrroline-5-carboxylate + H2O (R03314). Non-enzymatic.
4) (S)-1-Pyrroline-5-carboxylate <=> L-Proline. L-Proline + NADP+ <=> (S)-1-Pyrroline-5-carboxylate + NADPH + H+ (R01251, EC 1.5.1.2). Catalysed by pyrroline-5-carboxylate reductase: proC (HFP51_01680).

Reaction sequence 38
1) Propanoyl-CoA <=> (S)-Methylmalonyl-CoA. ATP + Propanoyl-CoA + HCO3- <=> ADP + Orthophosphate + (S)-Methylmalonyl-CoA (R01859, EC 6.4.1.3). Catalysed by propionyl-CoA carboxylase alpha subunit: HFP51_06405; propionyl-CoA carboxylase beta subunit: HFP51_06445.
2) (S)-Methylmalonyl-CoA <=> (R)-Methylmalonyl-CoA. (R)-Methylmalonyl-CoA <=> (S)-Methylmalonyl-CoA (R02765, EC 5.1.99.1). Catalysed by methylmalonyl-CoA/ethylmalonyl-CoA epimerase: mce (HFP51_06435).
3) (R)-Methylmalonyl-CoA <=> Succinyl-CoA (R00833, EC 5.4.99.2). Catalysed by methylmalonyl-CoA mutase: scpA (HFP51_06425).

Reaction sequence 39
1) Pyruvate + Thiamin diphosphate => 2-(alpha-Hydroxyethyl)thiamine diphosphate. Pyruvate + Thiamin diphosphate <=> 2-(alpha-Hydroxyethyl)thiamine diphosphate + CO2 (R00014, EC 1.2.4.1, 2.2.1.6). Catalysed by pyruvate dehydrogenase E1 component subunit alpha: pdhA (HFP51_04665); pyruvate dehydrogenase E1 component subunit beta: HFP51_04660; acetolactate synthase I/II/III large subunit: ilvB, HFP51_03420, HFP51_07065; acetolactate synthase I/III small subunit: ilvN.
2) 2-(alpha-Hydroxyethyl)thiamine diphosphate + Enzyme N6-(lipoyl)lysine <=> [Dihydrolipoyllysine-residue acetyltransferase] S-acetyldihydrolipoyllysine + Thiamin diphosphate (R03270, EC 1.2.4.1). Catalysed by pyruvate dehydrogenase E1 component subunit alpha: pdhA; pyruvate dehydrogenase E1 component subunit beta: HFP51_04660.
3) [Dihydrolipoyllysine-residue acetyltransferase] S-acetyldihydrolipoyllysine => Acetyl-CoA + Enzyme N6-(dihydrolipoyl)lysine. Acetyl-CoA + Enzyme N6-(dihydrolipoyl)lysine <=> CoA + [Dihydrolipoyllysine-residue acetyltransferase] S-acetyldihydrolipoyllysine (R02569, EC 2.3.1.12). Catalysed by pyruvate dehydrogenase E2 component (dihydrolipoyllysine-residue acetyltransferase): HFP51_14160.
- Alternative to steps 1-3: Pyruvate <=> Acetyl-CoA. Pyruvate + CoA + NAD+ <=> Acetyl-CoA + CO2 + NADH + H+ (R00209, EC 1.2.1.104). Catalysed by pyruvate dehydrogenase E1 component subunit alpha: pdhA; pyruvate dehydrogenase E1 component subunit beta: HFP51_04660; dihydrolipoyl dehydrogenase: lpdA; pyruvate dehydrogenase E2 component (dihydrolipoyllysine-residue acetyltransferase): HFP51_14160. Alternatively: 2 Reduced ferredoxin + Acetyl-CoA + CO2 + 2 H+ <=> 2 Oxidized ferredoxin + Pyruvate + CoA (R01196, EC 1.2.7.11). Catalysed by 2-oxoglutarate/2-oxoacid ferredoxin oxidoreductase subunit alpha: HFP51_03655; 2-oxoglutarate/2-oxoacid ferredoxin oxidoreductase subunit beta: HFP51_03660.
4) Enzyme N6-(dihydrolipoyl)lysine <=> Enzyme N6-(lipoyl)lysine. Reaction R07618 (lpdA), as in step 6 of reaction sequence 3.

Reaction sequence 40
1) Phosphatidate <=> CDP-diacylglycerol. CTP + Phosphatidate <=> Diphosphate + CDP-diacylglycerol (R01799, EC 2.7.7.41). Catalysed by phosphatidate cytidylyltransferase: HFP51_04335.
2) CDP-diacylglycerol <=> Phosphatidylserine. CDP-diacylglycerol + L-Serine <=> CMP + Phosphatidylserine (R01800, EC 2.7.8.8). Catalysed by CDP-diacylglycerol---serine O-phosphatidyltransferase: pssA (HFP51_04300).
3) Phosphatidylserine <=> Phosphatidylethanolamine. Phosphatidylserine <=> Phosphatidylethanolamine + CO2 (R02055, EC 4.1.1.65). Catalysed by phosphatidylserine decarboxylase: HFP51_04295.

Reaction sequence 41
1) Carbamoyl phosphate + L-Ornithine <=> L-Citrulline. Carbamoyl phosphate + L-Ornithine <=> Orthophosphate + L-Citrulline (R01398, EC 2.1.3.3). Catalysed by ornithine carbamoyltransferase: argF (HFP51_06280).
2) L-Citrulline + L-Aspartate <=> N-(L-Arginino)succinate. ATP + L-Citrulline + L-Aspartate <=> AMP + Diphosphate + N-(L-Arginino)succinate (R01954, EC 6.3.4.5). Catalysed by argininosuccinate synthase: HFP51_10580.
3) N-(L-Arginino)succinate <=> L-Arginine + Fumarate. N-(L-Arginino)succinate <=> Fumarate + L-Arginine (R01086, EC 4.3.2.1). Catalysed by argininosuccinate lyase: argH (HFP51_10720).

Reaction sequence 42
1) D-Fructose 6-phosphate <=> D-Mannose 6-phosphate. D-Mannose 6-phosphate <=> D-Fructose 6-phosphate (R00772, EC 5.3.1.8). Catalysed by mannose-6-phosphate isomerase: HFP51_12475; mannose-1-phosphate guanylyltransferase / mannose-6-phosphate isomerase: HFP51_12345.
2) D-Mannose 6-phosphate <=> D-Mannose 1-phosphate (R01818, EC 5.4.2.8). Catalysed by phosphomannomutase: HFP51_09130.
3) D-Mannose 1-phosphate <=> GDP-mannose. GTP + D-Mannose 1-phosphate <=> Diphosphate + GDP-mannose (R00885, EC 2.7.7.13). Catalysed by mannose-1-phosphate guanylyltransferase / mannose-6-phosphate isomerase: HFP51_12345.

Reaction sequence 43
1) L-Serine <=> O-Acetyl-L-serine. L-Serine + Acetyl-CoA <=> O-Acetyl-L-serine + CoA (R00586, EC 2.3.1.30). Catalysed by serine O-acetyltransferase: HFP51_06800.
2) O-Acetyl-L-serine + Hydrogen sulfide <=> L-Cysteine. O-Acetyl-L-serine + Hydrogen sulfide <=> L-Cysteine + Acetate (R00897, EC 2.5.1.47). Catalysed by cysteine synthase: cysK (HFP51_03730), HFP51_13220, HFP51_14560.

Reaction sequence 44
1) L-Glutamate <=> gamma-L-Glutamyl-L-cysteine. ATP + L-Glutamate + L-Cysteine <=> ADP + Orthophosphate + gamma-L-Glutamyl-L-cysteine (R00894, EC 6.3.2.2). Catalysed by glutamate---cysteine ligase: HFP51_00680.
2) gamma-L-Glutamyl-L-cysteine <=> Glutathione. ATP + gamma-L-Glutamyl-L-cysteine + Glycine <=> ADP + Orthophosphate + Glutathione (R00497, EC 6.3.2.3). Catalysed by glutathione synthase: gshB (HFP51_02225).

Reaction sequence 45
1) alpha-D-Galactose <=> alpha-D-Galactose 1-phosphate. ATP + alpha-D-Galactose <=> ADP + alpha-D-Galactose 1-phosphate (R01092, EC 2.7.1.6). Catalysed by galactokinase: galK (HFP51_07375).
2) alpha-D-Galactose 1-phosphate <=> UDP-alpha-D-galactose. UDP-glucose + alpha-D-Galactose 1-phosphate <=> D-Glucose 1-phosphate + UDP-alpha-D-galactose (R00955, EC 2.7.7.12). Catalysed by UDPglucose--hexose-1-phosphate uridylyltransferase: HFP51_07370.

Reaction sequence 46
1) (S)-Malate <=> Pyruvate + CO2. (S)-Malate + NADP+ <=> Pyruvate + CO2 + NADPH + H+ (R00216, EC 1.1.1.40). Catalysed by malate dehydrogenase (oxaloacetate-decarboxylating)(NADP+): HFP51_10895.
2) Pyruvate <=> Phosphoenolpyruvate. ATP + Pyruvate + Orthophosphate <=> AMP + Phosphoenolpyruvate + Diphosphate (R00206, EC 2.7.9.1). Catalysed by pyruvate, orthophosphate dikinase: HFP51_06140.

Reaction sequence 47
1) L-Proline <=> (S)-1-Pyrroline-5-carboxylate. L-Proline + Quinone <=> (S)-1-Pyrroline-5-carboxylate + Hydroquinone (R01253, EC 1.5.5.2). Catalysed by RHH-type transcriptional regulator, proline utilization regulon repressor / proline dehydrogenase / delta 1-pyrroline-5-carboxylate dehydrogenase: putA (HFP51_01415).
2) (S)-1-Pyrroline-5-carboxylate <=> L-Glutamate 5-semialdehyde. L-Glutamate 5-semialdehyde <=> (S)-1-Pyrroline-5-carboxylate + H2O (R03314). Non-enzymatic.
3) L-Glutamate 5-semialdehyde <=> L-Glutamate. L-Glutamate 5-semialdehyde + NADP+ + H2O <=> L-Glutamate + NADPH + H+ (R13148, EC 1.2.1.88). Catalysed by RHH-type transcriptional regulator, proline utilization regulon repressor / proline dehydrogenase / delta 1-pyrroline-5-carboxylate dehydrogenase: putA.

Reaction sequence 48
1) GDP-mannose <=> GDP-4-dehydro-6-deoxy-D-mannose. GDP-mannose <=> GDP-4-dehydro-6-deoxy-D-mannose + H2O (R00888, EC 4.2.1.47). Catalysed by GDPmannose 4,6-dehydratase: gmd (HFP51_01180).
2) GDP-4-dehydro-6-deoxy-D-mannose <=> GDP-L-fucose. GDP-L-fucose + NADP+ <=> GDP-4-dehydro-6-deoxy-D-mannose + NADPH + H+ (R05692, EC 1.1.1.271). Catalysed by GDP-L-fucose synthase: HFP51_01170.

Reaction sequence 49
1) UDP-glucose <=> UDP-glucuronate. UDP-glucose + H2O + 2 NAD+ <=> UDP-glucuronate + 2 NADH + 2 H+ (R00286, EC 1.1.1.22). Catalysed by UDPglucose 6-dehydrogenase: HFP51_01975.
2) UDP-glucuronate <=> UDP-D-galacturonate (R01385, EC 5.1.3.6). Catalysed by UDP-glucuronate 4-epimerase: HFP51_01695.

Reaction sequence 50
1) UDP-N-acetyl-alpha-D-glucosamine <=> UDP-N-acetyl-D-mannosamine (R00420, EC 5.1.3.14). Catalysed by UDP-N-acetylglucosamine 2-epimerase (non-hydrolysing): wecB (HFP51_01160).
2) UDP-N-acetyl-D-mannosamine <=> UDP-N-acetyl-D-mannosaminouronate. UDP-N-acetyl-D-mannosamine + 2 NAD+ + H2O <=> UDP-N-acetyl-D-mannosaminouronate + 2 NADH + 2 H+ (R03317, EC 1.1.1.336). Catalysed by UDP-N-acetyl-D-mannosaminuronic acid dehydrogenase: wecC (HFP51_01155).

Reaction sequence 51 (genes listed for only part of it)
1) CO2 + D-Ribulose 1,5-bisphosphate <=> 3-Phospho-D-glycerate. Reaction R00024.
2) 3-Phospho-D-glycerate <=> 3-Phospho-D-glyceroyl phosphate. Reaction R01512 (HFP51_05630), as in step 4 of reaction sequence 10.
3) 3-Phospho-D-glyceroyl phosphate <=> D-Glyceraldehyde 3-phosphate. Reaction R01061 (gap), as in step 5 of reaction sequence 10.
4) D-Glyceraldehyde 3-phosphate <=> Glycerone phosphate. Reaction R01015 (HFP51_05390), as in step 6 of reaction sequence 10.
5) D-Glyceraldehyde 3-phosphate + Glycerone phosphate <=> D-Fructose 1,6-bisphosphate. Reaction R01068 (HFP51_05620), as in step 7 of reaction sequence 10.
6) D-Fructose 1,6-bisphosphate <=> D-Fructose 6-phosphate. Reaction R00762 (glpX), as in step 8 of reaction sequence 10.
7) D-Fructose 6-phosphate + D-Glyceraldehyde 3-phosphate <=> D-Erythrose 4-phosphate + D-Xylulose 5-phosphate. Reaction R01067 (tkt), as in step 1 of reaction sequence 23.
8) D-Erythrose 4-phosphate + Glycerone phosphate <=> Sedoheptulose 1,7-bisphosphate. Sedoheptulose 1,7-bisphosphate <=> Glycerone phosphate + D-Erythrose 4-phosphate (R01829, EC 4.1.2.13). Catalysed by fructose-bisphosphate aldolase, class I: HFP51_05620.
9) From the product of step 7: D-Erythrose 4-phosphate + D-Fructose 6-phosphate <=> Sedoheptulose 7-phosphate + D-Glyceraldehyde 3-phosphate. Reaction R08575 (fsa), as in step 2 of reaction sequence 23.
10) From the product of step 8: Sedoheptulose 1,7-bisphosphate <=> Sedoheptulose 7-phosphate. Sedoheptulose 1,7-bisphosphate + H2O <=> Sedoheptulose 7-phosphate + Orthophosphate (R01845, EC 3.1.3.11, 3.1.3.37). Catalysed by fructose-1,6-bisphosphatase II / sedoheptulose-1,7-bisphosphatase: glpX.
11) Sedoheptulose 7-phosphate + D-Glyceraldehyde 3-phosphate <=> D-Ribose 5-phosphate + D-Xylulose 5-phosphate. Reaction R01641 (tkt), as in step 3 of reaction sequence 23.
12) D-Ribose 5-phosphate <=> D-Ribulose 5-phosphate. Reaction R01056 (rpiB), as in step 5 of reaction sequence 23.
13) From the product of step 11: D-Xylulose 5-phosphate <=> D-Ribulose 5-phosphate. Reaction R01529 (HFP51_11510), as in step 4 of reaction sequence 23.
14) D-Ribulose 5-phosphate <=> D-Ribulose 1,5-bisphosphate. Reaction R01523.

Reaction sequence 52 (genes listed for only part of it)
1) alpha-D-Glucose <=> alpha-D-Glucose 6-phosphate. Reaction R01786 or R02189 or R09085.
2) alpha-D-Glucose 6-phosphate <=> D-Fructose 6-phosphate (R13199, EC 5.3.1.9). Catalysed by glucose-6-phosphate isomerase: pgi (HFP51_07570).
3) D-Fructose 6-phosphate <=> D-Fructose 1,6-bisphosphate. ATP + D-Fructose 6-phosphate <=> ADP + D-Fructose 1,6-bisphosphate (R00756, EC 2.7.1.11). Catalysed by ATP-dependent phosphofructokinase / diphosphate-dependent phosphofructokinase: HFP51_11110.
4) D-Fructose 1,6-bisphosphate <=> Glycerone phosphate + D-Glyceraldehyde 3-phosphate. Reaction R01068 (HFP51_05620), as in step 7 of reaction sequence 10.
5) Glycerone phosphate <=> D-Glyceraldehyde 3-phosphate. Reaction R01015 (HFP51_05390), as in step 6 of reaction sequence 10.
6) D-Glyceraldehyde 3-phosphate <=> 3-Phospho-D-glyceroyl phosphate. Reaction R01061 (gap), as in step 5 of reaction sequence 10.
7) 3-Phospho-D-glyceroyl phosphate <=> 3-Phospho-D-glycerate. Reaction R01512 (HFP51_05630), as in step 4 of reaction sequence 10.
8) 3-Phospho-D-glycerate <=> 2-Phospho-D-glycerate. Reaction R01518 (gpmA), as in step 3 of reaction sequence 10.
9) 2-Phospho-D-glycerate <=> Phosphoenolpyruvate. Reaction R00658 (eno), as in step 2 of reaction sequence 10.
10) Phosphoenolpyruvate <=> Pyruvate. ATP + Pyruvate <=> ADP + Phosphoenolpyruvate (R00200, EC 2.7.1.40). Catalysed by pyruvate kinase: pyk (HFP51_10370).

Reaction sequence 53 (genes listed for only part of it)
1) L-Glutamate <=> L-Glutamyl-tRNA(Glu). tRNA(Glu) + L-Glutamate + ATP <=> L-Glutamyl-tRNA(Glu) + Diphosphate + AMP (R05578, EC 6.1.1.17). Catalysed by glutamyl-tRNA synthetase: HFP51_05460, HFP51_10990.
2) L-Glutamyl-tRNA(Glu) <=> (S)-4-Amino-5-oxopentanoate. Reaction R04109.
3) (S)-4-Amino-5-oxopentanoate <=> 5-Aminolevulinate. Reaction R02272.
4) 5-Aminolevulinate <=> Porphobilinogen. 2 5-Aminolevulinate <=> Porphobilinogen + 2 H2O (R00036, EC 4.2.1.24). Catalysed by porphobilinogen synthase: hemB (HFP51_03550).
5) Porphobilinogen <=> Hydroxymethylbilane. 4 Porphobilinogen + H2O <=> Hydroxymethylbilane + 4 Ammonia (R00084, EC 2.5.1.61). Catalysed by hydroxymethylbilane synthase: hemC (HFP51_11480).
6) Hydroxymethylbilane <=> Uroporphyrinogen III. Hydroxymethylbilane <=> Uroporphyrinogen III + H2O (R03165, EC 4.2.1.75). Catalysed by uroporphyrinogen-III synthase: HFP51_11475.
7) Uroporphyrinogen III <=> Coproporphyrinogen III. Uroporphyrinogen III <=> Coproporphyrinogen III + 4 CO2 (R03197, EC 4.1.1.37). Catalysed by uroporphyrinogen decarboxylase: HFP51_11240.
8) Coproporphyrinogen III <=> Protoporphyrinogen IX. Coproporphyrinogen III + Oxygen <=> Protoporphyrinogen IX + 2 CO2 + 2 H2O (R03220, EC 1.3.3.3). Catalysed by coproporphyrinogen III oxidase: hemF (HFP51_06225). Alternatively: Coproporphyrinogen III + 2 S-Adenosyl-L-methionine <=> Protoporphyrinogen IX + 2 CO2 + 2 L-Methionine + 2 5'-Deoxyadenosine (R06895, EC 1.3.98.3). Catalysed by oxygen-independent coproporphyrinogen III oxidase: hemN (HFP51_00530).
9) Protoporphyrinogen IX <=> Protoporphyrin. Protoporphyrinogen IX + 3 Acceptor <=> Protoporphyrin + 3 Reduced acceptor (R12605, EC 1.3.99.-). Catalysed by protoporphyrinogen IX oxidase: HFP51_11245.
10) Protoporphyrin <=> Heme. Protoporphyrin + Fe2+ <=> Heme + 2 H+ (R00310, EC 4.98.1.1). Catalysed by protoporphyrin/coproporphyrin ferrochelatase: HFP51_13025.

Reaction sequence 54 (genes listed for only part of it)
1) GTP <=> 2,5-Diamino-6-(5-phospho-D-ribosylamino)pyrimidin-4(3H)-one. GTP + 4 H2O <=> Formate + 2,5-Diamino-6-(5-phospho-D-ribosylamino)pyrimidin-4(3H)-one + 2 Orthophosphate (R00425, EC 3.5.4.25). Catalysed by GTP cyclohydrolase II: ribA (HFP51_11345); 3,4-dihydroxy 2-butanone 4-phosphate synthase / GTP cyclohydrolase II: ribB (HFP51_10955).
2) 2,5-Diamino-6-(5-phospho-D-ribosylamino)pyrimidin-4(3H)-one <=> 5-Amino-6-(5'-phosphoribosylamino)uracil. 2,5-Diamino-6-(5-phospho-D-ribosylamino)pyrimidin-4(3H)-one + H2O <=> 5-Amino-6-(5'-phosphoribosylamino)uracil + Ammonia (R03459, EC 3.5.4.26). Catalysed by diaminohydroxyphosphoribosylaminopyrimidine deaminase / 5-amino-6-(5-phosphoribosylamino)uracil reductase: ribD (HFP51_10965).
3) 5-Amino-6-(5'-phosphoribosylamino)uracil <=> 5-Amino-6-(5'-phospho-D-ribitylamino)uracil. 5-Amino-6-(5'-phospho-D-ribitylamino)uracil + NADP+ <=> 5-Amino-6-(5'-phosphoribosylamino)uracil + NADPH + H+ (R03458, EC 1.1.1.193). Catalysed by diaminohydroxyphosphoribosylaminopyrimidine deaminase / 5-amino-6-(5-phosphoribosylamino)uracil reductase: ribD.
4) 5-Amino-6-(5'-phospho-D-ribitylamino)uracil <=> 5-Amino-6-(1-D-ribitylamino)uracil. Reaction R07280.
5) New starting compound: D-Ribulose 5-phosphate <=> L-3,4-Dihydroxybutan-2-one 4-phosphate. D-Ribulose 5-phosphate <=> L-3,4-Dihydroxybutan-2-one 4-phosphate + Formate (R07281, EC 4.1.99.12). Catalysed by 3,4-dihydroxy 2-butanone 4-phosphate synthase / GTP cyclohydrolase II: ribB.
6) 5-Amino-6-(1-D-ribitylamino)uracil + L-3,4-Dihydroxybutan-2-one 4-phosphate <=> 6,7-Dimethyl-8-(D-ribityl)lumazine. 5-Amino-6-(1-D-ribitylamino)uracil + L-3,4-Dihydroxybutan-2-one 4-phosphate <=> 6,7-Dimethyl-8-(D-ribityl)lumazine + 2 H2O + Orthophosphate (R04457, EC 2.5.1.78). Catalysed by 6,7-dimethyl-8-ribityllumazine synthase: HFP51_10950.
7) 6,7-Dimethyl-8-(D-ribityl)lumazine <=> Riboflavin. 2 6,7-Dimethyl-8-(D-ribityl)lumazine <=> Riboflavin + 5-Amino-6-(1-D-ribitylamino)uracil (R00066, EC 2.5.1.9). Catalysed by riboflavin synthase: HFP51_10960.
8) Riboflavin <=> FMN. ATP + Riboflavin <=> ADP + FMN (R00549, EC 2.7.1.26). Catalysed by riboflavin kinase / FMN adenylyltransferase: HFP51_00820.
9) FMN <=> FAD. ATP + FMN <=> Diphosphate + FAD (R00161, EC 2.7.7.2). Catalysed by riboflavin kinase / FMN adenylyltransferase: HFP51_00820.

Reaction sequence 55 (genes listed for only part of it)
1) L-Leucine <=> 4-Methyl-2-oxopentanoate. L-Leucine + 2-Oxoglutarate <=> 4-Methyl-2-oxopentanoate + L-Glutamate (R01090, EC 2.6.1.42). Catalysed by branched-chain amino acid aminotransferase: HFP51_01690, HFP51_14190.
2) 4-Methyl-2-oxopentanoate + Enzyme N6-(lipoyl)lysine => [Dihydrolipoyllysine-residue (2-methylpropanoyl)transferase] S-(3-methylbutanoyl)dihydrolipoyllysine. 4-Methyl-2-oxopentanoate + Thiamin diphosphate <=> 3-Methyl-1-hydroxybutyl-ThPP + CO2 (R07601, EC 1.2.4.4). Catalysed by 2-oxoisovalerate dehydrogenase E1 component subunit alpha: HFP51_00565; 2-oxoisovalerate dehydrogenase E1 component subunit beta: HFP51_00570. Then: 3-Methyl-1-hydroxybutyl-ThPP + Enzyme N6-(lipoyl)lysine <=> [Dihydrolipoyllysine-residue (2-methylpropanoyl)transferase] S-(3-methylbutanoyl)dihydrolipoyllysine + Thiamin diphosphate (R07602, EC 1.2.4.4). Catalysed by 2-oxoisovalerate dehydrogenase E1 component subunit alpha: HFP51_00565; 2-oxoisovalerate dehydrogenase E1 component subunit beta: HFP51_00570.
3) [Dihydrolipoyllysine-residue (2-methylpropanoyl)transferase] S-(3-methylbutanoyl)dihydrolipoyllysine <=> 3-Methylbutanoyl-CoA + Enzyme N6-(dihydrolipoyl)lysine. 3-Methylbutanoyl-CoA + Enzyme N6-(dihydrolipoyl)lysine <=> CoA + [Dihydrolipoyllysine-residue (2-methylpropanoyl)transferase] S-(3-methylbutanoyl)dihydrolipoyllysine (R04097, EC 2.3.1.168). Catalysed by 2-oxoisovalerate dehydrogenase E2 component (dihydrolipoyl transacylase): HFP51_00575.
4) Enzyme N6-(dihydrolipoyl)lysine <=> Enzyme N6-(lipoyl)lysine. Reaction R07618 (lpdA), as in step 6 of reaction sequence 3.
5) From the product of step 3: 3-Methylbutanoyl-CoA <=> 3-Methylcrotonyl-CoA. 3-Methylbutanoyl-CoA + FAD <=> 3-Methylcrotonyl-CoA + FADH2 (R04095, EC 1.3.8.4, 1.3.8.7). Catalysed by acyl-CoA dehydrogenase: HFP51_01100, HFP51_02710, HFP51_07440, HFP51_07655, HFP51_09890, HFP51_10000; isovaleryl-CoA dehydrogenase: HFP51_06520.
6) 3-Methylcrotonyl-CoA <=> 3-Methylglutaconyl-CoA. ATP + 3-Methylcrotonyl-CoA + HCO3- <=> ADP + Orthophosphate + 3-Methylglutaconyl-CoA (R04138, EC 6.4.1.4). Catalysed by 3-methylcrotonyl-CoA carboxylase alpha subunit: HFP51_06500; 3-methylcrotonyl-CoA carboxylase beta subunit: HFP51_06505.
7) 3-Methylglutaconyl-CoA <=> (S)-3-Hydroxy-3-methylglutaryl-CoA. Reaction R02085.
8) (S)-3-Hydroxy-3-methylglutaryl-CoA <=> Acetoacetate. (S)-3-Hydroxy-3-methylglutaryl-CoA <=> Acetyl-CoA + Acetoacetate (R01360, EC 4.1.3.4). Catalysed by hydroxymethylglutaryl-CoA lyase: HFP51_09935, HFP51_13235.

Reaction sequence 56 (genes listed for only part of it)
1) beta-D-Glucose 6-phosphate <=> D-Glucono-1,5-lactone 6-phosphate. Reaction R02736 or R10907.
2) D-Glucono-1,5-lactone 6-phosphate <=> 6-Phospho-D-gluconate. D-Glucono-1,5-lactone 6-phosphate + H2O <=> 6-Phospho-D-gluconate (R02035, EC 3.1.1.31). Catalysed by 6-phosphogluconolactonase: pgl (HFP51_12840).
3) 6-Phospho-D-gluconate <=> D-Ribulose 5-phosphate. Reaction R01528 or R10221.
4) D-Ribulose 5-phosphate <=> D-Xylulose 5-phosphate. Reaction R01529 (HFP51_11510), as in step 4 of reaction sequence 23.
5) From the product of step 3: D-Ribulose 5-phosphate <=> D-Ribose 5-phosphate. Reaction R01056 (rpiB), as in step 5 of reaction sequence 23.
6) D-Ribose 5-phosphate + D-Xylulose 5-phosphate <=> Sedoheptulose 7-phosphate + D-Glyceraldehyde 3-phosphate. Reaction R01641 (tkt), as in step 3 of reaction sequence 23.
7) Sedoheptulose 7-phosphate + D-Glyceraldehyde 3-phosphate <=> D-Erythrose 4-phosphate + D-Fructose 6-phosphate. Reaction R08575 (fsa), as in step 2 of reaction sequence 23.
8) D-Erythrose 4-phosphate + D-Xylulose 5-phosphate <=> D-Fructose 6-phosphate + D-Glyceraldehyde 3-phosphate. Reaction R01067 (tkt), as in step 1 of reaction sequence 23.
9) D-Fructose 6-phosphate <=> alpha-D-Glucose 6-phosphate. Reaction R13199 (pgi), as in step 2 of reaction sequence 52.
10) alpha-D-Glucose 6-phosphate <=> beta-D-Glucose 6-phosphate (R02739, EC 5.3.1.9). Catalysed by glucose-6-phosphate isomerase: pgi.

Reaction sequence 57 (genes listed for only part of it)
1) L-Aspartate <=> 4-Phospho-L-aspartate. Reaction R00480 (HFP51_07780), as in step 1 of reaction sequence 8.
2) 4-Phospho-L-aspartate <=> L-Aspartate 4-semialdehyde. Reaction R02291 (HFP51_04985), as in step 2 of reaction sequence 8.
3) L-Aspartate 4-semialdehyde <=> L-Homoserine. Reaction R01773 (HFP51_08160), as in step 3 of reaction sequence 15. Alternatively: Reaction R01775 (HFP51_08160), as in step 3 of reaction sequence 15.
4) L-Homoserine <=> O-Succinyl-L-homoserine. Succinyl-CoA + L-Homoserine <=> CoA + O-Succinyl-L-homoserine (R01777, EC 2.3.1.46). Catalysed by homoserine O-acetyltransferase/O-succinyltransferase: HFP51_11075.
5) O-Succinyl-L-homoserine <=> L-Cystathionine. Reaction R03260.
6) From the product of step 3: L-Homoserine <=> O-Phospho-L-homoserine. Reaction R01771 (thrB), as in step 4 of reaction sequence 15.
7) O-Phospho-L-homoserine <=> L-Cystathionine. Reaction R13363.
8) L-Cystathionine <=> L-Homocysteine. L-Cystathionine + H2O <=> L-Homocysteine + Ammonia + Pyruvate (R01286, EC 4.4.1.13). Catalysed by cysteine-S-conjugate beta-lyase: metC (HFP51_00770).
9) L-Homocysteine <=> L-Methionine. 5-Methyltetrahydrofolate + L-Homocysteine <=> Tetrahydrofolate + L-Methionine (R00946, EC 2.1.1.13). Catalysed by 5-methyltetrahydrofolate--homocysteine methyltransferase: metH (HFP51_08265), HFP51_08270.

Reaction sequence 58
1) D-Glyceraldehyde 3-phosphate + Pyruvate <=> 1-Deoxy-D-xylulose 5-phosphate. Pyruvate + D-Glyceraldehyde 3-phosphate <=> 1-Deoxy-D-xylulose 5-phosphate + CO2 (R05636, EC 2.2.1.7). Catalysed by 1-deoxy-D-xylulose-5-phosphate synthase: HFP51_01650.
2) 1-Deoxy-D-xylulose 5-phosphate <=> 2-C-Methyl-D-erythritol 4-phosphate. 2-C-Methyl-D-erythritol 4-phosphate + NADP+ <=> 1-Deoxy-D-xylulose 5-phosphate + NADPH + H+ (R05688, EC 1.1.1.267). Catalysed by 1-deoxy-D-xylulose-5-phosphate reductoisomerase: HFP51_04340.
3) 2-C-Methyl-D-erythritol 4-phosphate <=> 4-(Cytidine 5'-diphospho)-2-C-methyl-D-erythritol. 2-C-Methyl-D-erythritol 4-phosphate + CTP <=> 4-(Cytidine 5'-diphospho)-2-C-methyl-D-erythritol + Diphosphate (R05633, EC 2.7.7.60). Catalysed by 2-C-methyl-D-erythritol 4-phosphate cytidylyltransferase / 2-C-methyl-D-erythritol 2,4-cyclodiphosphate synthase: HFP51_04480.
4) 4-(Cytidine 5'-diphospho)-2-C-methyl-D-erythritol <=> 2-Phospho-4-(cytidine 5'-diphospho)-2-C-methyl-D-erythritol. 4-(Cytidine 5'-diphospho)-2-C-methyl-D-erythritol + ATP <=> 2-Phospho-4-(cytidine 5'-diphospho)-2-C-methyl-D-erythritol + ADP (R05634, EC 2.7.1.148). Catalysed by 4-diphosphocytidyl-2-C-methyl-D-erythritol kinase: HFP51_05280.
5) 2-Phospho-4-(cytidine 5'-diphospho)-2-C-methyl-D-erythritol <=> 2-C-Methyl-D-erythritol 2,4-cyclodiphosphate. 2-Phospho-4-(cytidine 5'-diphospho)-2-C-methyl-D-erythritol <=> 2-C-Methyl-D-erythritol 2,4-cyclodiphosphate + CMP (R05637, EC 4.6.1.12). Catalysed by 2-C-methyl-D-erythritol 4-phosphate cytidylyltransferase / 2-C-methyl-D-erythritol 2,4-cyclodiphosphate synthase: HFP51_04480.

The pathway described above: Metabolic pathways - Parasphingopyxis sp. CP4
KEGG pathway parp01100
